One subsystem of Roseibacterium-elongatum (paromita98/RECONSTRUCTION-OF-GENOME-SCALE-METABOLIC-MODEL), a genome-scale metabolic model of Roseicyclus elongatus: 3 reactions and 8 genes.

reaction | equation | compartment | EC | gene rule | PMID
ATP phosphohydrolase (protein-secreting) | H2O + ATP → Phosphate + H+ + ADP | cytosol | 7.1.2.2, 3.6.3.14 | NZ_CP004372_1_1868873_1870408 or NZ_CP004372_1_2251931_2252971 or NZ_CP004372_1_2356449_2355784 or NZ_CP004372_1_2799823_2800569 or NZ_CP004372_1_2938859_2937786 | -
ABC-type manganese permease complex | H2O [cytosol] + ATP [cytosol] + Mn2+ [extracellular space] → Phosphate [cytosol] + H+ [cytosol] + ADP [cytosol] + Mn2+ [cytosol] | several | 3.6.3.35, 3.A.1.15.-, 7.2.2.c | NZ_CP004372_1_2040220_2039528 or NZ_CP004372_1_2121493_2118899 or NZ_CP004372_1_2251931_2252971 | -
ATP phosphohydrolase (molybdate-importing) | H2O [cytosol] + ATP [cytosol] + Molybdate [extracellular space] → Phosphate [cytosol] + H+ [cytosol] + ADP [cytosol] + Molybdate [cytosol] | several | 7.3.2.5, 3.6.3.29, 3.6.3.35 | NZ_CP004372_1_2251931_2252971 or NZ_CP004372_1_3114391_3113534 | -

Genes: NZ_CP004372_1_1868873_1870408, NZ_CP004372_1_2251931_2252971, NZ_CP004372_1_2356449_2355784, NZ_CP004372_1_2799823_2800569, NZ_CP004372_1_2938859_2937786, NZ_CP004372_1_2040220_2039528, NZ_CP004372_1_2121493_2118899, NZ_CP004372_1_3114391_3113534

Subsystem: molybdenum cofactor biosynthesis